Faecalibacterium prausnitzii M21/2 (cgj-tang/MAMBO_MCMC_run): Pentose and glucuronate interconversions
Organism: Faecalibacterium prausnitzii M21/2
4 reactions and 4 genes.
The model file names no subsystems; reactions are grouped by the subsystem or pathway that their identifiers have in BiGG, VMH, KEGG or MetaCyc, so a group may be only a fragment of its pathway.

- L-arabinitol + NADP+ <-> L-arabinose + H+ + NADPH in the cytosol. L-arabinitol:NADP oxidoreductase (EC 1.1.1.21), encoded by g.1374.peg.1209 [g30].
- L-Ribulose 5-phosphate <-> L-Xylulose 5-phosphate in the cytosol. L-ribulose-5-phosphate 3-epimerase (EC 5.1.3.22, 5.-.-.-), encoded by 411485.10.peg.526 [g505].
- ATP + L-xylulose <-> ADP + H+ + L-Xylulose 1-phosphate in the cytosol. Rhamnulokinase (EC 2.7.1.5), encoded by g.1374.peg.2248 [g511].
- H2O + 2 NAD+ + UDPglucose <-> 3 H+ + 2 NADH + UDP-D-glucuronate in the cytosol. UDPglucoseNAD+ oxidoreductase (EC 1.1.1.22), encoded by g.1374.peg.1161 [g573].